GCA_003315195.1 (dienerlab/2026_strain_course): L-isoleucine biosynthesis II
Organism: an organism or community that the file does not name
10 reactions and 7 genes.

1. L-Leucine:2-oxoglutarate aminotransferase (rxn00806_c0), EC 2.6.1.6, 2.6.1.42
   2-Oxoglutarate + L-Leucine <-> L-Glutamate + 4MOP  (cytosol)
   Genes: QNRV01000001_1_105 or QNRV01000011_1_45
   KEGG R01090; MetaNetX MNXR96229

2. L-Valine:2-oxoglutarate aminotransferase (rxn00903_c0), EC 2.6.1.6, 2.6.1.42
   2-Oxoglutarate + L-Valine <-> L-Glutamate + 3-Methyl-2-oxobutanoate  (cytosol)
   Genes: QNRV01000001_1_105 or QNRV01000011_1_45
   KEGG R01214; MetaNetX MNXR96230

3. L-Isoleucine:2-oxoglutarate aminotransferase (rxn01575_c0), EC 2.6.1.6, 2.6.1.42
   2-Oxoglutarate + L-Isoleucine <-> L-Glutamate + 3MOP  (cytosol)
   Genes: QNRV01000001_1_105 or QNRV01000011_1_45
   KEGG R02199; MetaNetX MNXR96228

4. 2,3-Dihydroxy-3-methylbutanoate hydro-lyase (rxn00898_c0), EC 4.2.1.9
   2,3-Dihydroxy-isovalerate -> H2O + 3-Methyl-2-oxobutanoate  (cytosol)
   Genes: QNRV01000016_1_16
   KEGG R01209; MetaNetX MNXR106867

5. (R)-2-Methylmalate hydro-lyase (rxn02749_c0), EC 4.2.1.35
   D-Citramalate <-> H2O + Citraconate  (cytosol)
   Genes: (QNRV01000001_1_190 or QNRV01000009_1_19) and QNRV01000009_1_18
   KEGG R03896; MetaNetX MNXR108509

6. rxn02751 (rxn02751_c0)
   H2O + Citraconate <-> D-erythro-3-Methylmalate  (cytosol)
   Genes: (QNRV01000001_1_190 or QNRV01000009_1_19) and QNRV01000009_1_18
   KEGG R03898; MetaNetX MNXR96730

7. (2R,3S)-3-methylmalate:NAD+ oxidoreductase (rxn00735_c0), EC 1.1.1.85
   NAD + D-erythro-3-Methylmalate -> NADH + CO2 + 2-Oxobutyrate  (cytosol)
   Genes: QNRV01000009_1_20
   KEGG R00994; MetaNetX MNXR106779

8. (R)-2,3-Dihydroxy-3-methylpentanoate hydro-lyase (rxn03437_c0), EC 4.2.1.9
   2,3-Dihydroxy-3-methylvalerate -> H2O + 3MOP  (cytosol)
   Genes: QNRV01000016_1_16

9. dihydroxy-acid dehydratase (2,3-dihydroxy-3-methylpentanoate) (rxn09889_c0), EC 4.2.1.9
   2,3-Dihydroxy-3-methylvalerate -> H2O + (R)-2-Oxo-3-methylpentanoate  (cytosol)
   Genes: QNRV01000016_1_16

10. (R)-2,3-Dihydroxy-3-methylbutanoate hydro-lyase (rxn15467_c0), EC 4.2.1.9
   (2R)-2,3-dihydroxy-3-methylbutanoate -> H2O + 3-Methyl-2-oxobutanoate  (cytosol)
   Genes: QNRV01000016_1_16